Arnold2014_fum2_Cntl_Loopless_100140 (HAHerrmann/FluxSamplingCol0Fum2): oxidative phosphorylation
Organism: Arabidopsis thaliana
4 reactions and 66 genes.

reaction | equation | compartment | EC | gene rule | PMID
NADH dehydrogenase (Q) | 5 H+, proton [mitochondrion] + NADH [mitochondrion] + Ubiquinone [mitochondrion] -> Ubiquinol [mitochondrion] + NAD+ [mitochondrion] + 4 H+, proton [intermembraneSpace] | several | 1.6.5.3 | (ATMG01275 or ATMG01120 or ATMG00516) and (ATMG00285 or ATMG01320) and ATMG00990 and (nad4 [ATMG00580] or nad4L [ATMG00650]) and (ATMG00513 or ATMG00665 or ATMG00060) and nad6 [ATMG00270] and nad7 [ATMG00510] and ATMG00070 and EMB1467 [AT5G37510] and AT5G11770 (AT1G79010 or AT1G16700) and CI51 [AT5G08530] and AT4G02580 | -
ATP synthase | Orthophosphate [mitochondrion] + ADP [mitochondrion] + 4 H+, proton [intermembraneSpace] <-> 3 H+, proton [mitochondrion] + ATP [mitochondrion] + H2O, water [mitochondrion] | several | 3.6.3.14 | 3*(atp1 [ATMG01190]) and 3*(AT5G08670 or AT5G08690 or AT5G08680) and ATP3 [AT2G33040] and (ATP5 [AT5G13450] or AT5G47030) and AT1G51650 and (ATMG00410 or ATMG01170) and 2*(ATMG00640 or ATMG00480) and 12*(ATMG01080 or AT2G07671) and ATPQ [AT3G52300] | -
Cytc reductase | 2 H+, proton [mitochondrion] + 2 Oxidized cytochrome c [mitochondrion] + Ubiquinol [mitochondrion] -> 2 Reduced cytochrome c [mitochondrion] + 4 H+, proton [intermembraneSpace] + Ubiquinone [mitochondrion] | several | 1.10.2.2 | (AT1G51980 or MPPalpha [AT3G16480]) and MPPBETA [AT3G02090] and (AT2G07727 or ATMG00220) and (AT3G27240 or AT5G40810) and (AT5G13440 or AT5G13430) and (AT2G01090 or AT1G15120) and (AT4G32470 or AT5G25450) and (AT3G10860 or AT5G05370) and AT3G52730 | -
Cytc oxidase | 8 H+, proton [mitochondrion] + O2, oxygen [mitochondrion] + 4 Reduced cytochrome c [mitochondrion] -> 4 Oxidized cytochrome c [mitochondrion] + 2 H2O, water [mitochondrion] + 4 H+, proton [intermembraneSpace] | several | 1.9.3.1 | cox1 [ATMG01360] and cox2 [ATMG00160] and ATMG00730 and (AT3G15640 or AT1G80230) and (AT2G47380 or AT3G62400 or AT5G61310) and AT4G37380 and (COX6B [AT1G22450] or AT5G57815 or AT4G28060) | -